Organism: Bos taurus
Category: Metabolic
Propagated by homology from PW039765

Description
A triglyceride (TG, triacylglycerol, TAG, or triacylglyceride) is an ester derived from glycerol and three fatty acids. Triglycerides are the main constituents of body fat in humans and other animals, as well as vegetable fat. They are also present in the blood to enable the bidirectional transference of adipose fat and blood glucose from the liver, and are a major component of human skin oils. (Wikipedia) De novo biosynthesis of triglycerides is also known as the phosphatidic acid pathway, and it is mainly associated with the liver and adipose tissue. All membrane-localized enzymes are coloured dark green in the image. First, dihydroxyacetone phosphate (or glycerone phosphate) from glycolysis is used by the cytosolic enzyme glycerol-3-phosphate dehydrogenase [NAD(+)] to synthesize sn-glycerol 3-phosphate. Second, the mitochondrial outer membrane enzyme glycerol-3-phosphate acyltransferase esterifies an acyl-group to the sn-1 position of sn-glycerol 3-phosphate to form 1-acyl-sn-glycerol 3-phosphate (lysophosphatidic acid or LPA). The next three steps are localized to the endoplasmic reticulum membrane. The enzyme 1-acyl-sn-glycerol-3-phosphate acyltransferase converts LPA into phosphatidic acid (1,2-diacyl-sn-glycerol 3-phosphate) by esterifying an acyl-group to the sn-2 position of the glycerol backbone. Next, magnesium-dependent phosphatidate phosphatase catalyzes the conversion of phosphatidic acid into diacylglycerol. Last, the enzyme diacylglycerol O-acyltransferase synthesizes triacylglycerol from diacylglycerol and a fatty acyl-CoA.

Reactions among these elements
1. Dihydroxyacetone phosphate + NADH => Glycerol 3-phosphate + NAD; catalyst: Glycerol-3-phosphate dehydrogenase [NAD(+)], cytoplasmic (GPD1)
2. Anteisopentacosanoyl-CoA + Glycerol 3-phosphate => Coenzyme A + LysoPA(a-25:0/0:0); catalyst: Glycerol-3-phosphate acyltransferase (GNPAT)
3. LysoPA(a-25:0/0:0) + Pentadecanoyl-CoA => Coenzyme A + PA(a-25:0/15:0); catalyst: 1-Acyl-sn-glycerol-3-phosphate acyltransferase (AGPAT1)
4. PA(a-25:0/15:0) + Water => DG(a-25:0/15:0/0:0) + Phosphate; catalyst: Phosphatidate phosphatase
5. DG(a-25:0/15:0/0:0) + Heneicosanoyl-CoA => TG(a-25:0/15:0/21:0) + Coenzyme A; catalyst: Diacylglycerol O-acyltransferase

Proteins
Glycerol-3-phosphate dehydrogenase [NAD(+)], cytoplasmic (GPD1, Q5EA88)

Metabolites
Anteisopentacosanoyl-CoA; Coenzyme A; DG(a-25:0/15:0/0:0); Dihydroxyacetone phosphate; Glycerol 3-phosphate; Heneicosanoyl-CoA; Hydrogen Ion; LysoPA(a-25:0/0:0); NAD; NADH; PA(a-25:0/15:0); Pentadecanoyl-CoA; Phosphate; TG(a-25:0/15:0/21:0); Water

Pathway: De Novo Triacylglycerol Biosynthesis TG(a-25:0/15:0/21:0) (PW164743)